Diaphorobacter-nitroreducens (paromita98/RECONSTRUCTION-OF-GENOME-SCALE-METABOLIC-MODEL): N-methyl-Δ1-pyrrolinium cation biosynthesis
Organism: Diaphorobacter nitroreducens
5 reactions.

1. Putrescine:oxygen oxidoreductase (deaminating), EC 1.4.3.22
   H2O + O2 + Putrescine → H2O2 + NH3 + 4-Aminobutanal  (cytosol)
   KEGG R01151; MetaNetX MNXR103334

2. 1H-Imidazole-4-ethanamine:oxygen oxidoreductase (deaminating) (copper-containing), EC 1.4.3.22
   H2O + O2 + Histamine → H2O2 + NH3 + Imidazole acetaldehyde  (cytosol)
   KEGG R02150; MetaNetX MNXR95850

3. Tryptamine:oxygen oxidoreductase(deaminating)(flavin-containing), EC 1.4.3.22
   H2O + O2 + Tryptamine → H2O2 + NH3 + Indoleacetaldehyde  (cytosol)
   KEGG R02173; MetaNetX MNXR104952

4. primary-amine oxidase, EC 1.4.3.22
   H2O + O2 + 1,3-Propanediamine → H2O2 + NH3 + 3-Aminopropanal  (cytosol)
   KEGG R03139; MetaNetX MNXR107977

5. rxn03639, EC 1.4.3.22
   H2O + O2 + N-Methylputrescine → H2O2 + NH3 + 4-Methylaminobutanal  (cytosol)
   KEGG R05334; MetaNetX MNXR109492